Acinetobacter baumannii ATCC 17978 SEED model (ModelSEED/ProjectNotebooks), a genome-scale metabolic model of Acinetobacter baumannii ATCC 17978: subsystems with one or two reactions

- H2O + UDP-N-acetylglucosamine ⇌ UDP + N-Acetyl-D-mannosamine in the cytosol. UDP-N-acetyl-D-glucosamine 2-epimerase (EC 5.1.3.14), encoded by peg.2594 or peg.2994.
Subsystem: CMP-N-acetylneuraminate Biosynthesis

- Glucose-1-phosphate + TTP ⇌ PPi + dTDPglucose in the cytosol. dTTP:alpha-D-glucose-1-phosphate thymidylyltransferase (EC 2.7.7.24), encoded by peg.1607.
Subsystem: dTDP-rhamnose synthesis

- NAD + BDOH ⇌ NADH + H+ + ACTN in the cytosol. (R,R)-Butane-2,3-diol:NAD+ oxidoreductase (EC 1.1.1.4), encoded by peg.1789.
- NAD + (S,S)-2,3-Butanediol ⇌ NADH + H+ + (S)-Acetoin in the cytosol. (S,S)-Butane-2,3-diol:NAD+ oxidoreductase (EC 1.1.1.76), encoded by peg.1788 and peg.1789.
Subsystem: Acetoin, butanediol metabolism

- Acetyl-CoA + Maltose → CoA + Acetyl-maltose in the cytosol. Acetyl-CoA:maltose O-acetyltransferase (EC 2.3.1.79), encoded by peg.83.
Subsystem: Maltose and Maltodextrin Utilization

- ATP + meso-2,6-Diaminopimelate + UDP-N-acetylmuramoyl-L-alanyl-D-glutamate → ADP + Phosphate + H+ + UDP-N-acetylmuramoyl-L-alanyl-D-gamma-glutamyl-meso-2-6-diaminopimelate in the cytosol. UDP-N-acetylmuramoyl-L-alanyl-D-glutamate:meso-2,6- (EC 6.3.2.13), encoded by peg.3307.
Subsystem: Methicillin resistance in Staphylococci

- L-Arabinonate → H2O + 2-Dehydro-3-deoxy-L-pentonate in the cytosol. L-Arabinonate hydro-lyase (EC 4.2.1.25), encoded by peg.1933.
Subsystem: L-Arabinose utilization

- L-Lysine ⇌ L-beta-Lysine in the cytosol. L-Lysine 2,3-aminomutase (EC 5.4.3.2), encoded by peg.2523.
Subsystem: Lysine degradation

- (S)-3-Hydroxybutyryl-CoA ⇌ H2O + Crotonyl-CoA in the cytosol. (S)-3-Hydroxybutanoyl-CoA hydro-lyase (EC 4.2.1.17), encoded by peg.2651 or (peg.314 and peg.315) or peg.572 or peg.967.
Subsystem: Butanol Biosynthesis

- ATP + D-fructose-1-phosphate ⇌ ADP + D-fructose-1,6-bisphosphate in the cytosol. ATP:D-fructose-1-phosphate 6-phosphotransferase (EC 2.7.1.56), encoded by peg.2037.
Subsystem: Fructose utilization

- D-Xylonate → H2O + 2-Dehydro-3-deoxy-D-xylonate in the cytosol. D-Xylonate hydro-lyase (EC 4.2.1.82), encoded by peg.1886.
Subsystem: Xylose utilization

- NADP + GLCN ⇌ NADPH + H+ + 2-Dehydro-D-gluconate in the cytosol. D-gluconate:NADP+ oxidoreductase (EC 1.1.1.215), encoded by peg.2357.
- ATP + GLCN ⇌ ADP + 6-Phospho-D-gluconate in the cytosol. ATP:D-Gluconate 6-phosphotransferase (EC 2.7.1.12), encoded by peg.486.
Subsystem: D-gluconate and ketogluconates metabolism

- ATP + CoA + Acetate + H+ ⇌ PPi + AMP + Acetyl-CoA in the cytosol. Acetate:CoA ligase (AMP-forming) (EC 6.2.1.1), encoded by peg.3409.
Subsystem: Protein Acetylation and Deacetylation in Bacteria

- H2O + Inositol 1-phosphate → Phosphate + H+ + L-Inositol in the cytosol. myo-Inositol 1-phosphate phosphahydrolase (EC 3.1.3.25), encoded by peg.3212.
Subsystem: Di-Inositol-Phosphate biosynthesis

- NADPH + O2 + H+ + Benzoate → NADP + cis-1,2-dihydroxybenzoate in the cytosol. rxn03898 (EC 1.14.12.10), encoded by (peg.1256 and peg.1257) or peg.1955.
- NADH + O2 + H+ + Benzoate → NAD + cis-1,2-dihydroxybenzoate in the cytosol. benzoate 1,2-dioxygenase (EC 1.14.12.10), encoded by (peg.1256 and peg.1257) or peg.1955.
Subsystem: Benzoate catabolism

- (R)-S-Lactoylglutathione ⇌ GSH + 2-Oxopropanal in the cytosol. (R)-S-Lactoylglutathione methylglyoxal-lyase (isomerizing) (EC 4.4.1.5), encoded by peg.2529.
- H2O + (R)-S-Lactoylglutathione → GSH + H+ + D-Lactate in the cytosol. S-(2-Hydroxyacyl)glutathione hydrolase (EC 3.1.2.6), encoded by peg.2305.
Subsystem: Methylglyoxal Metabolism

- 2 O2- → O2 + H2O2 in the cytosol. Superoxide:superoxide oxidoreductase (EC 1.15.1.1), encoded by peg.2452.
- 2 H2O2 → 2 H2O + O2 in the cytosol. hydrogen-peroxide:hydrogen-peroxide oxidoreductase (EC 1.11.1.6), encoded by peg.1402 or peg.1438 or (peg.3488 and peg.3489) or peg.412.
Subsystem: Protection from Reactive Oxygen Species

- UDP-glucose + D-glucose-6-phosphate ⇌ UDP + Trehalose 6-phosphate in the cytosol. UDPglucose:D-glucose-6-phosphate 1-alpha-D-glucosyltransferase (EC 2.4.1.15), encoded by peg.829.
Subsystem: Trehalose Biosynthesis

- H2O + O2 + Aminoacetone → NH3 + H2O2 + 2-Oxopropanal in the cytosol. Aminoacetone:oxygen oxidoreductase(deaminating)(flavin-containing) (EC 1.4.3.4), encoded by peg.1948.
Subsystem: Threonine degradation

- Sedoheptulose 1,7-bisphosphate ⇌ Glycerone-phosphate + D-Erythrose4-phosphate in the cytosol. Sedoheptulose 1,7-bisphosphate D-glyceraldehyde-3-phosphate-lyase (EC 4.1.2.13), encoded by peg.1602.
Subsystem: Calvin-Benson cycle

- 4-Hydroxy-2-oxoglutarate ⇌ Pyruvate + Glyoxalate in the cytosol. 4-Hydroxy-2-oxoglutarate glyoxylate-lyase (EC 4.1.3.16), encoded by peg.484.
- H2O + Acetyl-CoA + Glyoxalate → CoA + H+ + L-Malate in the cytosol. L-Malate glyoxylate-lyase (CoA-acetylating) (EC 2.3.3.9), encoded by peg.1679.
Subsystem: Glyoxylate bypass

- S-Adenosyl-L-methionine + Demethylphylloquinone → S-Adenosyl-homocysteine + H+ + Vitamin K1 in the cytosol. rxn04674 (EC 2.1.1.-), encoded by peg.355.
Subsystem: Menaquinone and Phylloquinone Biosynthesis

- H2O + 2 NAD + UDP-glucose ⇌ 2 NADH + 3 H+ + UDPglucuronate in the cytosol. UDPglucose:NAD+ oxidoreductase (EC 1.1.1.22), encoded by peg.91.
Subsystem: Lipid A-Ara4N pathway ( Polymyxin resistance )

- 2 Cytochrome c3+ + L-Lactate ⇌ Pyruvate + 2 H+ + 2 Cytochrome c2+ in the cytosol. (S)-Lactate:ferricytochrome-c 2-oxidoreductase (EC 1.1.2.3), encoded by peg.97.
- 2 Cytochrome c3+ + D-Lactate ⇌ Pyruvate + 2 H+ + 2 Cytochrome c2+ in the cytosol. (R)-Lactate:ferricytochrome-c 2-oxidoreductase (EC 1.1.2.4), encoded by peg.98.
Subsystem: Respiratory dehydrogenases 1

- ATP + L-Glutamate + H+ + tRNA-Glu → PPi + AMP + L-Glutamyl-tRNA-Glu in the cytosol. L-Glutamate:tRNA(Glu) ligase (AMP-forming) (EC 6.1.1.17), encoded by peg.3313.
Subsystem: Glu-tRNA(Gln) transamidation

- H2O + NADP + Betaine aldehyde ⇌ NADPH + 2 H+ + BET in the cytosol. p-Cumic alcohol:NADP+ oxidoreductase (EC 1.2.1.8), encoded by peg.951.
- H2O + NAD + Betaine aldehyde ⇌ NADH + 2 H+ + BET in the cytosol. p-cumic alcohol:NAD+ oxidoreductase (EC 1.2.1.8), encoded by peg.951.
Subsystem: Choline and Betaine Uptake and Betaine Biosynthesis

- H2O + GTP → Formate + H+ + 7,8-Dihydroneopterin 3'-triphosphate in the cytosol. GTP 7,8-8,9-dihydrolase (EC 3.5.4.16), encoded by peg.2470.
Subsystem: tRNA modification Archaea Henri

- L-Alanine ⇌ D-Alanine in the cytosol. L-Alanine racemase (EC 5.1.1.1), encoded by peg.122 or peg.1408 or peg.2287.
- 2-Oxoglutarate + L-Valine ⇌ L-Glutamate + 3-Methyl-2-oxobutanoate in the cytosol. L-Valine:2-oxoglutarate aminotransferase (EC 2.6.1.6), encoded by peg.3002.
Subsystem: Alanine biosynthesis

- Pyrroloquinoline-quinone + Quinate → 5-Dehydroquinate + PQQH2 in the cytosol. Quinate:pyrroloquinoline-quinone 5-oxidoreductase (EC 1.1.99.25), encoded by peg.1973.
- 3-Dehydroshikimate → H2O + Protocatechuate in the cytosol. 3-Dehydroshikimate hydro-lyase (EC 4.2.1.-), encoded by peg.1975.
Subsystem: Quinate degradation

- H2O + Bactoprenyl diphosphate → Phosphate + H+ + Undecaprenylphosphate in the cytosol. Undecaprenyl-diphosphate phosphohydrolase (EC 3.6.1.27), encoded by peg.2871.
Subsystem: Teichoic and lipoteichoic acids biosynthesis

- ATP + D-Ribose ⇌ ADP + ribose-5-phosphate in the cytosol. ATP:D-ribose 5-phosphotransferase (EC 2.7.1.15), encoded by peg.2016.
- ribose-5-phosphate ⇌ D-Ribulose5-phosphate in the cytosol. D-Ribose-5-phosphate ketol-isomerase (EC 5.3.1.6), encoded by peg.2009.
Subsystem: D-ribose utilization

- Isopentenyldiphosphate + DMAPP → PPi + Geranyldiphosphate in the cytosol. Dimethylallyl-diphosphate:isopentenyl-diphosphate (EC 2.5.1.1), encoded by peg.2838 or peg.2864.
- Isopentenyldiphosphate + Geranyldiphosphate → PPi + Farnesyldiphosphate in the cytosol. Geranyl-diphosphate:isopentenyl-diphosphate geranyltrans-transferase (EC 2.5.1.1), encoded by peg.2838 or peg.2864.
Subsystem: Carotenoids

- H2O + dUTP → PPi + dUMP in the cytosol. dUTP nucleotidohydrolase (EC 3.6.1.19), encoded by peg.909.
Subsystem: Nudix proteins (nucleoside triphosphate hydrolases)

- H2O + 10-Formyltetrahydrofolate → Formate + H+ + Tetrahydrofolate in the cytosol. 10-Formyltetrahydrofolate amidohydrolase (EC 3.5.1.10), encoded by peg.451.
- ATP + 5-Formyltetrahydrofolate → ADP + Phosphate + 5-10-Methenyltetrahydrofolate in the cytosol. 5-Formyltetrahydrofolate cyclo-ligase (ADP-forming) (EC 6.3.3.2), encoded by peg.1063.
Subsystem: One-carbon metabolism by tetrahydropterines

- ATP + H+ + Propionate ⇌ ADP + Propionyl phosphate in the cytosol. ATP:acetate phosphotransferase (EC 2.7.2.1), encoded by peg.482.
Subsystem: Threonine anaerobic catabolism gene cluster

- UDP-glucose ⇌ UDP-galactose in the cytosol. UDPglucose 4-epimerase (EC 5.1.3.2), encoded by peg.2076 or peg.93.
Subsystem: N-linked Glycosylation in Bacteria

- NAD + cis-1,2-dihydroxybenzoate → NADH + CO2 + Catechol in the cytosol. cis-1,2-dihydroxycyclohexa-3,5-diene-1-carboxylate:NAD+ (EC 1.3.1.25), encoded by peg.1254.
Subsystem: Benzoate degradation

- UTP + Glucose-1-phosphate ⇌ PPi + UDP-glucose in the cytosol. UTP:alpha-D-glucose-1-phosphate uridylyltransferase (EC 2.7.7.9), encoded by peg.90.
Subsystem: Sucrose Metabolism

- H+ + Prephenate → H2O + CO2 + Phenylpyruvate in the cytosol. Prephenate hydro-lyase (decarboxylating) (EC 4.2.1.51), encoded by peg.2387.
Subsystem: Phenylalanine synthesis

- NADH + H+ + Lipoylprotein → NAD + Dihydrolipolprotein in the cytosol. dihydrolipoylprotein:NAD+ oxidoreductase (EC 1.8.1.4), encoded by peg.1588 or peg.3064.
Subsystem: Glycine cleavage system

- ATP + L-Glutamate + L-Cysteine → ADP + Phosphate + H+ + gamma-Glutamylcysteine in the cytosol. L-Glutamate:L-cysteine gamma-ligase (ADP-forming) (EC 6.3.2.2), encoded by peg.3471 and peg.3472.
- ATP + Glycine + gamma-Glutamylcysteine → ADP + Phosphate + GSH + H+ in the cytosol. gamma-L-Glutamyl-L-cysteine:glycine ligase (ADP-forming) (EC 6.3.2.3), encoded by peg.3437.
Subsystem: Glutathione synthesis

- D-mannose-6-phosphate ⇌ D-Mannose1-phosphate in the cytosol. D-Mannose 6-phosphate 1,6-phosphomutase (EC 5.4.2.8), encoded by peg.910 or peg.94.
Subsystem: Mannose Metabolism

- H2O + 5-10-Methenyltetrahydrofolate ⇌ H+ + 10-Formyltetrahydrofolate in the cytosol. 5,10-Methenyltetrahydrofolate 5-hydrolase(decyclizing) (EC 3.5.4.9), encoded by peg.2780.
Subsystem: Serine-glyoxylate cycle

- Phosphate + H+ + Propionyl-CoA ⇌ CoA + Propionyl phosphate in the cytosol. acetyl-CoA:phosphate acetyltransferase (EC 2.3.1.8), encoded by peg.481.
Subsystem: Propanediol utilization

- Aminoethanol → NH3 + Acetaldehyde in the cytosol. Ethanolamine ammonia-lyase (EC 4.3.1.7), encoded by peg.2215 and peg.2216.
Subsystem: Ethanolamine utilization

- Uracil + ribose-5-phosphate ⇌ H2O + Pseudouridine 5'-phosphate in the cytosol. Uracil hydro-lyase (adding D-ribose 5-phosphate) (EC 4.2.1.70), encoded by (peg.115 and peg.404 and peg.405 and peg.836 and peg.865) or (peg.2567 and peg.404 and peg.405 and peg.836 and peg.865) or (peg.2581 and peg.3265) or (peg.3265 and peg.424).
Subsystem: tRNA processing

- FAD + Succinate ⇌ Fumarate + FADH2 in the cytosol. Succinate:(acceptor) oxidoreductase (EC 1.3.99.1), encoded by peg.2817 and peg.2818 and peg.2819 and peg.2820.
Subsystem: Succinate dehydrogenase

- Isocitrate ⇌ Succinate + Glyoxalate in the cytosol. Isocitrate glyoxylate-lyase (EC 4.1.3.1), encoded by peg.1036.
Subsystem: Glyoxylate Synthesis